Path2Models BMID000000140674: Cysteine and methionine metabolism
Organism: Methanospirillum hungatei JF-1 (strain ATCC 27890 / DSM 864 / NBRC 100397 / JF-1)
29 reactions and 34 genes.
The model assigns no subsystems; reactions are grouped by the KEGG pathway of their KEGG reaction, so a group may be only a fragment of its pathway. Arrows are two-way because the pipeline did not curate directions.

reaction | equation | compartment | EC | gene rule | PMID
MNXR861_i: ATP:L-aspartate 4-phosphotransferase | ATP + L-aspartate(1-) <=> 4-phosphonato-L-aspartic acid(2-) + ADP | intracellular | 2.7.2.4 | MHUN_RS15935 [Mhun_3054] or MetaCyc_GH0L_526_MONOMER or MetaCyc_GH0L_2932_MONOMER or MetaCyc_GH0L_3099_MONOMER | -
MNXR832_i: L-Aspartate-4-semialdehyde:NADP+ oxidoreductase (phosphorylating) | H(+) + 4-phosphonato-L-aspartic acid(2-) + NADPH <=> L-aspartate 4-semialdehyde + NADP(+) + phosphate | intracellular | 1.2.1.11 | asd [Mhun_1495] or MetaCyc_GH0L_2385_MONOMER or MetaCyc_GH0L_1515_MONOMER | -
MNXR3044_i: L-Homoserine:NAD+ oxidoreductase | H(+) + NADH(2-) + L-aspartate 4-semialdehyde <=> L-homoserine zwitterion + NAD(+) | intracellular | 1.1.1.3 | MHUN_RS11935 [Mhun_2292] | -
MNXR3045_i: L-homoserine:NADP+ oxidoreductase | H(+) + L-aspartate 4-semialdehyde + NADPH <=> L-homoserine zwitterion + NADP(+) | intracellular | 1.1.1.3 | MHUN_RS11935 [Mhun_2292] or MetaCyc_GH0L_2320_MONOMER | -
MNXR3046_i: Acetyl-CoA:L-homoserine O-acetyltransferase | CoA + O-acetyl-L-homoserine zwitterion <=> acetyl-CoA(4-) + L-homoserine zwitterion | intracellular | 2.3.1.31 | metX [Mhun_2201] or MetaCyc_GH0L_2225_MONOMER | -
MNXR4808_i: acetyl-CoA:L-serine O-acetyltransferase | CoA + O-acetyl-L-serine zwitterion <=> acetyl-CoA(4-) + L-serine | intracellular | 2.3.1.30 | cysE [Mhun_2211] or MetaCyc_GH0L_2235_MONOMER | -
MNXR1363_i: L-serine hydro-lyase (adding homocysteine; L-cystathionine-forming) | H2O + L-cystathionine dizwitterion <=> homocysteine zwitterion + L-serine | intracellular | 4.2.1.22 | MetaCyc_GH0L_2206_MONOMER | -
MNXR7613_i: 5-Methyltetrahydropteroyltri-L-glutamate:L-homocysteine S-methyltransferase | homocysteine zwitterion + 5-methyltetrahydropteroyltri-L-glutamate(4-) <=> tetrahydropteroyltri-L-glutamate(4-) + L-methionine zwitterion | intracellular | 2.1.1.14 | MHUN_RS12750 [Mhun_2447] or MetaCyc_GH0L_2480_MONOMER | -
MNXR3487_i: ATP:L-methionine S-adenosyltransferase | H2O + ATP + L-methionine zwitterion <=> diphosphate(3-) + S-adenosyl-L-methionine + phosphate | intracellular | 2.5.1.6 | MHUN_RS04820 [Mhun_0923] or MetaCyc_GH0L_940_MONOMER | -
MNXR2929_i: S-Adenosyl-L-methionine:L-homocysteine S-methyltransferase | H(+) + S-adenosyl-L-homocysteine + L-methionine zwitterion <=> homocysteine zwitterion + S-adenosyl-L-methionine | intracellular | 2.1.1.-, 2.1.1.10 | MHUN_RS12750 [Mhun_2447] | -
MNXR484_i: S-adenosyl-L-methionine carboxy-lyase [(5-deoxy-5-adenosyl)(3-aminopropyl)methylsulfonium-forming] | H(+) + S-adenosyl-L-methionine <=> CO(2) + S-adenosylmethioninaminium | intracellular | 4.1.1.50 | MetaCyc_GH0L_2926_MONOMER | -
MNXR4892_i: S-adenosylmethioninamine:putrescine 3-aminopropyltransferase | H(+) + spermidine(3+) + 5'-S-methyl-5'-thioadenosine <=> putrescine + S-adenosylmethioninaminium | intracellular | 2.5.1.16 | speE [Mhun_2884] or MetaCyc_GH0L_2927_MONOMER | -
MNXR4895_i: S-adenosylmethioninamine:spermidine 3-aminopropyltransferase | H(+) + 5'-S-methyl-5'-thioadenosine + spermine(4+) <=> spermidine(3+) + S-adenosylmethioninaminium | intracellular | 2.5.1.16, 2.5.1.22 | speE [Mhun_2884] | -
MNXR578_i: S-Adenosyl-L-homocysteine hydrolase | S-adenosyl-L-homocysteine + H2O <=> homocysteine zwitterion + adenosine | intracellular | 3.3.1.1 | MHUN_RS04990 [Mhun_0956] or MetaCyc_GH0L_973_MONOMER | -
MNXR30666_i: O-acetyl-L-homoserine:hydrogen sulfide S-(3-amino-3-carboxypropyl)transferase | O-acetyl-L-homoserine zwitterion + hydrogen sulfide <=> homocysteine zwitterion + acetate | intracellular | 2.5.1.49, 4.2.99.10, 4.2.99.8 | MHUN_RS11335 [Mhun_2181] or MetaCyc_GH0L_2480_MONOMER or MetaCyc_GH0L_2205_MONOMER | -
MNXR30965_i: O3-acetyl-L-serine:hydrogen-sulfide 2-amino-2-carboxyethyltransferase | acetate + L-cysteine zwitterion <=> O-acetyl-L-serine zwitterion + hydrogen sulfide | intracellular | 2.5.1.47, 2.5.1.49, 2.5.1.65, 4.2.99.8 | cysK [Mhun_2182] or MetaCyc_GH0L_2206_MONOMER | -
MNXR1354_i: O3-Acetyl-L-serine acetate-lyase (adding hydrogen sulfide) | H(+) + S-sulfo-L-cysteine + acetate <=> trioxidosulfanidosulfate(1-) + O-acetyl-L-serine zwitterion | intracellular | 2.5.1.47, 2.5.1.48 | MetaCyc_GH0L_2206_MONOMER | -
MNXR14935_i: O-acetyl-L-homoserine acetate-lyase (L-homocysteine forming) | H(+) + thioredoxin + trioxidosulfanidosulfate(1-) + O-acetyl-L-homoserine zwitterion <=> homocysteine zwitterion + thioredoxin disulfide + acetate + HSO(3)(-) | intracellular | 2.5.1.49 | MHUN_RS11335 [Mhun_2181] | -
MNXR3495_i: 5-Methyltetrahydrofolate:L-homocysteine S-methyltransferase | L-methionine zwitterion + (6S)-5,6,7,8-tetrahydrofolate <=> homocysteine zwitterion + 5-methyltetrahydrofolate(2-) | intracellular | 2.1.1.13, 2.1.1.14 | MHUN_RS12750 [Mhun_2447] or MetaCyc_GH0L_2480_MONOMER | -
MNXR949_i: Trimethylaminoacetate:L-homosysteine S-methyltransferase | homocysteine zwitterion + betaine <=> N,N-dimethylglycine zwitterion + L-methionine zwitterion | intracellular | 2.1.1.5 | MHUN_RS12750 [Mhun_2447] | -
MNXR4623_i: S-(5-deoxy-D-ribos-5-yl)-L-homocysteine homocysteine-lyase [(4S)-4,5-dihydroxypentan-2,3-dione-forming] | homocysteine zwitterion + (S)-4,5-dihydroxypentane-2,3-dione <=> S-(5-deoxy-D-ribos-5-yl)-L-homocysteine zwitterion | intracellular | 4.4.1.21 | - | -
MNXR579_i: S-Adenosyl-L-homocysteine homocysteinylribohydrolase | adenine + S-(5-deoxy-D-ribos-5-yl)-L-homocysteine zwitterion <=> S-adenosyl-L-homocysteine + H2O | intracellular | 3.2.2.9 | - | -
MNXR3650_i: 5-Methylthio-5-deoxy-D-ribose-1-phosphate ketol-isomerase | S-methyl-5-thio-alpha-D-ribose 1-phosphate(2-) <=> S-methyl-5-thio-D-ribulose 1-phosphate(2-) | intracellular | 5.3.1.23 | mtnA [Mhun_0623] or MHUN_RS12045 [Mhun_2314] or MetaCyc_GH0L_635_MONOMER or MetaCyc_GH0L_2342_MONOMER | -
MNXR3639_i: S-methyl-5'-thioadenosine:phosphate S-methyl-5-thio-alpha-D-ribosyl-transferase | adenine + S-methyl-5-thio-alpha-D-ribose 1-phosphate(2-) <=> 5'-S-methyl-5'-thioadenosine + phosphate | intracellular | 2.4.2.28 | MHUN_RS05480 [Mhun_1049] | -
MNXR31786_i: L-cysteate:2-oxoglutarate aminotransferase | 2-oxoglutarate + L-cysteate(1-) <=> 3-sulfonatopyruvate(2-) + L-glutamate | intracellular | 2.6.1.1 | MHUN_RS04760 [Mhun_0911] or MHUN_RS12905 [Mhun_2478] or MetaCyc_GH0L_2511_MONOMER | -
MNXR54915_i: 3-sulfino-L-alanine:2-oxoglutarate aminotransferase | 2-oxoglutarate + 3-sulfino-L-alanine <=> 3-sulfinyl-pyruvate + L-glutamate | intracellular | 2.6.1.-, 2.6.1.1 | MHUN_RS04760 [Mhun_0911] or MHUN_RS12905 [Mhun_2478] | -
MNXR30967_i: L-Cysteine:2-oxoglutarate aminotransferase | 2-oxoglutarate + L-cysteine zwitterion <=> 3-mercaptopyruvate + L-glutamate | intracellular | 2.6.1.1, 2.6.1.3 | MHUN_RS04760 [Mhun_0911] or MHUN_RS12905 [Mhun_2478] | -
MNXR1357_i: L-cysteine:2-oxoglutarate aminotransferase | 2-oxoglutarate + L-cysteine zwitterion <=> 3-mercaptopyruvate + glutamate(1-) | intracellular | 2.6.1.1 | MHUN_RS04760 [Mhun_0911] or MHUN_RS12905 [Mhun_2478] | -
MNXR1358_i: L-cystathionine cysteine-lyase (deaminating; 2-oxobutanoate-forming) | H2O + L-cystathionine dizwitterion <=> NH4(+) + 2-oxobutanoate + L-cysteine zwitterion | intracellular | 4.4.1.1 | MetaCyc_GH0L_2206_MONOMER | -